One subsystem of Pseudomonas_fluorescens_SBW25_SEED_model (auz107/DS_Lab), a genome-scale metabolic model of Pseudomonas fluorescens: 166 reactions and 293 genes (part 1 of 2).
The model file names no subsystems; reactions are grouped by the subsystem or pathway that their identifiers have in BiGG, VMH, KEGG or MetaCyc, so a group may be only a fragment of its pathway.

reaction | equation | compartment | EC | gene rule | PMID
glucarate transport in via proton symport | H+ [extracellular_0] + D-Glucarate [extracellular_0] <-> H+ [cytosol_0] + D-Glucarate [cytosol_0] | several | 2.A.3.1.- | kb|g.392.peg.1910 or kb|g.392.peg.280 | -
Dipeptide transport via ABC system (met-ala) | ATP [cytosol_0] + H2O [cytosol_0] + met-L-ala-L [extracellular_0] -> H+ [cytosol_0] + Phosphate [cytosol_0] + ADP [cytosol_0] + met-L-ala-L [cytosol_0] | several | 3.A.1.5.- | (kb|g.392.peg.1136 or kb|g.392.peg.49 or kb|g.392.peg.225 or kb|g.392.peg.5138 or kb|g.392.peg.444 or kb|g.392.peg.67 or kb|g.392.peg.1327) or (kb|g.392.peg.635 or kb|g.392.peg.1839) or kb|g.392.peg.1440 or (kb|g.392.peg.2873 or kb|g.392.peg.2832 or kb|g.392.peg.1363) | -
L-Valine-ABC transport | ATP [cytosol_0] + H2O [cytosol_0] + L-Valine [extracellular_0] -> H+ [cytosol_0] + Phosphate [cytosol_0] + ADP [cytosol_0] + L-Valine [cytosol_0] | several | 3.6.3.22 | kb|g.392.peg.6149 or (kb|g.392.peg.6231 or kb|g.392.peg.3483 or kb|g.392.peg.2965 or kb|g.392.peg.430 or kb|g.392.peg.3735) or (kb|g.392.peg.198 or kb|g.392.peg.3793 or kb|g.392.peg.6202) or (kb|g.392.peg.2410 or kb|g.392.peg.3413 or kb|g.392.peg.6156 or kb|g.392.peg.3878 or kb|g.392.peg.955) or (kb|g.392.peg.522 or kb|g.392.peg.6229 or kb|g.392.peg.2619 or kb|g.392.peg.3763) | -
L-valine transport in via proton symport | H+ [extracellular_0] + L-Valine [extracellular_0] <-> H+ [cytosol_0] + L-Valine [cytosol_0] | several | - | kb|g.392.peg.1155 | -
Dipeptide transport via ABC system (ala-leu) | ATP [cytosol_0] + H2O [cytosol_0] + Ala-Leu [extracellular_0] -> H+ [cytosol_0] + Phosphate [cytosol_0] + ADP [cytosol_0] + Ala-Leu [cytosol_0] | several | 3.6.3.23, 3.A.1.5.- | (kb|g.392.peg.1136 or kb|g.392.peg.49 or kb|g.392.peg.225 or kb|g.392.peg.5138 or kb|g.392.peg.444 or kb|g.392.peg.67 or kb|g.392.peg.1327) or (kb|g.392.peg.635 or kb|g.392.peg.1839) or kb|g.392.peg.1440 or (kb|g.392.peg.2873 or kb|g.392.peg.2832 or kb|g.392.peg.1363) | -
Deoxyribose transport via ABC system | ATP [cytosol_0] + H2O [cytosol_0] + Thyminose [extracellular_0] -> H+ [cytosol_0] + Phosphate [cytosol_0] + Thyminose [cytosol_0] + ADP [cytosol_0] | several | 3.6.3.17 | kb|g.392.peg.3331 and kb|g.392.peg.3566 and (kb|g.392.peg.3728 or kb|g.392.peg.3638) and kb|g.392.peg.3038 | -
Gly-Cys ABC transporters | ATP [cytosol_0] + Gly-Cys [extracellular_0] + H2O [cytosol_0] -> Gly-Cys [cytosol_0] + Phosphate [cytosol_0] + ADP [cytosol_0] | several | 3.A.1.5.- | (kb|g.392.peg.1136 or kb|g.392.peg.49 or kb|g.392.peg.225 or kb|g.392.peg.5138 or kb|g.392.peg.444 or kb|g.392.peg.67 or kb|g.392.peg.1327) or (kb|g.392.peg.635 or kb|g.392.peg.1839) or kb|g.392.peg.1440 or (kb|g.392.peg.2873 or kb|g.392.peg.2832 or kb|g.392.peg.1363) | -
NAD(P) transhydrogenase | 2 H+ [extracellular_0] + NADP [cytosol_0] + NADH [cytosol_0] <-> 2 H+ [cytosol_0] + NAD [cytosol_0] + NADPH [cytosol_0] | several | 1.6.1.1 | (kb|g.392.peg.2955 and (kb|g.392.peg.2713 or kb|g.392.peg.2584)) or kb|g.392.peg.3 | -
L-methionine R-oxide transport via ABC system | ATP [cytosol_0] + H2O [cytosol_0] + L-methionine R-oxide [extracellular_0] -> H+ [cytosol_0] + Phosphate [cytosol_0] + L-methionine R-oxide [cytosol_0] + ADP [cytosol_0] | several | - | (kb|g.392.peg.4300 or kb|g.392.peg.2989 or kb|g.392.peg.3665) and (kb|g.392.peg.2971 or kb|g.392.peg.4512) and unknown gene | -
choline transport via proton symport | H+ [extracellular_0] + Choline [extracellular_0] <-> H+ [cytosol_0] + Choline [cytosol_0] | several | - | kb|g.392.peg.4624 or kb|g.392.peg.5637 | -
Aspartate-H+ symport | H+ [extracellular_0] + L-Aspartate [extracellular_0] <-> H+ [cytosol_0] + L-Aspartate [cytosol_0] | several | - | kb|g.392.peg.2562 or (unknown gene and (kb|g.392.peg.2192 or kb|g.392.peg.3905)) | -
Vitamin ABC transport | ATP [cytosol_0] + H2O [cytosol_0] + Vitamin B12 [extracellular_0] -> H+ [cytosol_0] + Phosphate [cytosol_0] + Vitamin B12 [cytosol_0] + ADP [cytosol_0] | several | - | unknown genes and kb|g.392.peg.5673 | -
methanesulfonate transport via ABC system | ATP [cytosol_0] + H2O [cytosol_0] + methanesulfonate [extracellular_0] -> H+ [cytosol_0] + Phosphate [cytosol_0] + ADP [cytosol_0] + methanesulfonate [cytosol_0] | several | - | (kb|g.392.peg.5615 or kb|g.392.peg.3675 or kb|g.392.peg.1174) and (kb|g.392.peg.2655 or kb|g.392.peg.5265 or kb|g.392.peg.3995 or kb|g.392.peg.3253) and (kb|g.392.peg.3092 or kb|g.392.peg.3683 or kb|g.392.peg.5388) | -
Orthophosphate-ABC transport | ATP [cytosol_0] + H2O [cytosol_0] + Phosphate [extracellular_0] <-> H+ [cytosol_0] + 2 Phosphate [cytosol_0] + ADP [cytosol_0] | several | 3.6.3.27, 3.A.1.7.-, 7.3.2.1 | (kb|g.392.peg.2691 or kb|g.392.peg.5090) and (kb|g.392.peg.2399 or kb|g.392.peg.5783) and (kb|g.392.peg.2587 or kb|g.392.peg.5206) and (kb|g.392.peg.2293 or kb|g.392.peg.5971) | -
cytochrome oxidase bd (menaquinol-8: 2 protons) | 2 H+ [cytosol_0] + 0.5 O2 [cytosol_0] + Menaquinol 8 [cytosol_0] -> 2 H+ [extracellular_0] + H2O [cytosol_0] + Menaquinone 8 [cytosol_0] | several | - | kb|g.392.peg.4102 or kb|g.392.peg.4085 or kb|g.392.peg.4878 or kb|g.392.peg.180 or kb|g.392.peg.1683 or kb|g.392.peg.81 | -
Nitrate reductase (Menaquinol-8) | 2 H+ [cytosol_0] + Nitrate [cytosol_0] + Menaquinol 8 [cytosol_0] <-> Nitrite [cytosol_0] + 2 H+ [extracellular_0] + H2O [cytosol_0] + Menaquinone 8 [cytosol_0] | several | - | kb|g.392.peg.2932 or kb|g.392.peg.2320 | -
nitrite transport in via proton symport | Nitrite [extracellular_0] + H+ [extracellular_0] <-> Nitrite [cytosol_0] + H+ [cytosol_0] | several | - | kb|g.392.peg.4889 or kb|g.392.peg.1200 or kb|g.392.peg.2169 or kb|g.392.peg.1996 or kb|g.392.peg.1681 | -
Gly-Try ABC transporters | ATP [cytosol_0] + H2O [cytosol_0] + Gly-Tyr [extracellular_0] -> Phosphate [cytosol_0] + ADP [cytosol_0] + Gly-Tyr [cytosol_0] | several | 3.A.1.5.- | (kb|g.392.peg.1136 or kb|g.392.peg.49 or kb|g.392.peg.225 or kb|g.392.peg.5138 or kb|g.392.peg.444 or kb|g.392.peg.67 or kb|g.392.peg.1327) or (kb|g.392.peg.635 or kb|g.392.peg.1839) or kb|g.392.peg.1440 or (kb|g.392.peg.2873 or kb|g.392.peg.2832 or kb|g.392.peg.1363) | -
Sulfate-ABC transport | ATP [cytosol_0] + Sulfate [extracellular_0] + H2O [cytosol_0] -> H+ [cytosol_0] + Sulfate [cytosol_0] + Phosphate [cytosol_0] + ADP [cytosol_0] | several | 3.6.3.25 | (kb|g.392.peg.3563 and kb|g.392.peg.3643 and (kb|g.392.peg.1419 or kb|g.392.peg.3446) and kb|g.392.peg.3873) or kb|g.392.peg.4071 | -
sulfate transport in via proton symport | H+ [extracellular_0] + Sulfate [extracellular_0] <-> H+ [cytosol_0] + Sulfate [cytosol_0] | several | 2.A.53.-.- | kb|g.392.peg.4716 or kb|g.392.peg.1730 | -
NADH dehydrogenase (ubiquinone-8 & 3.5 protons) | 4.5 H+ [cytosol_0] + Ubiquinone-8 [cytosol_0] + NADH [cytosol_0] <-> 3.5 H+ [extracellular_0] + Ubiquinol-8 [cytosol_0] + NAD [cytosol_0] | several | 1.6.5.3 | kb|g.392.peg.3947 and kb|g.392.peg.3181 and kb|g.392.peg.3146 and kb|g.392.peg.3907 and kb|g.392.peg.3346 and kb|g.392.peg.3548 and kb|g.392.peg.3005 and kb|g.392.peg.3048 and kb|g.392.peg.3716 and kb|g.392.peg.3449 and kb|g.392.peg.3875 and kb|g.392.peg.3239 and kb|g.392.peg.3921 and kb|g.392.peg.3239 | -
fumarate transport in/out via proton symport | H+ [extracellular_0] + Fumarate [extracellular_0] <-> H+ [cytosol_0] + Fumarate [cytosol_0] | several | 2.A.56.-.- | kb|g.392.peg.2352 or (kb|g.392.peg.3234 or kb|g.392.peg.2538) | -
Spermidine-ABC transport | ATP [cytosol_0] + H2O [cytosol_0] + Spermidine [extracellular_0] -> H+ [cytosol_0] + Phosphate [cytosol_0] + Spermidine [cytosol_0] + ADP [cytosol_0] | several | 3.6.3.31 | kb|g.392.peg.5284 and (kb|g.392.peg.196 or kb|g.392.peg.5291) and kb|g.392.peg.5236 and (kb|g.392.peg.759 or kb|g.392.peg.5751) and (kb|g.392.peg.433 or kb|g.392.peg.5593) and (kb|g.392.peg.5649 or kb|g.392.peg.666) and kb|g.392.peg.5636 | -
Galactitol transport via PEP:Pyr PTS | Dulcose [extracellular_0] + Phosphoenolpyruvate [cytosol_0] <-> Pyruvate [cytosol_0] + Galactitol 1-phosphate [cytosol_0] | several | - | unknown gene and (kb|g.392.peg.4005 or kb|g.392.peg.4603) and (kb|g.392.peg.4005 or kb|g.392.peg.741 or kb|g.392.peg.4603) and unknown genes | -
Glucose-phosphotransferase (PTS) system | D-Glucose [extracellular_0] + Phosphoenolpyruvate [cytosol_0] <-> Pyruvate [cytosol_0] + D-glucose-6-phosphate [cytosol_0] | several | - | unknown genes and (kb|g.392.peg.4005 or kb|g.392.peg.4603) and (kb|g.392.peg.4005 or kb|g.392.peg.741 or kb|g.392.peg.4603) and unknown gene | -
D-fructose transport via PEP:Pyr PTS | Phosphoenolpyruvate [cytosol_0] + D-Fructose [extracellular_0] <-> D-fructose-1-phosphate [cytosol_0] + Pyruvate [cytosol_0] | several | - | (kb|g.392.peg.4005 or kb|g.392.peg.4603) and (kb|g.392.peg.4005 or kb|g.392.peg.741 or kb|g.392.peg.4603) and unknown gene and kb|g.392.peg.847 and unknown gene | -
salicin transport via PEP:Pyr PTS | Salicin [extracellular_0] + Phosphoenolpyruvate [cytosol_0] <-> Pyruvate [cytosol_0] + Salicin-6P [cytosol_0] | several | - | (kb|g.392.peg.4005 or kb|g.392.peg.4603) and unknown gene and (kb|g.392.peg.4005 or kb|g.392.peg.741 or kb|g.392.peg.4603) and unknown genes | -
mannitol transport via PEP:Pyr PTS | D-Mannitol [extracellular_0] + Phosphoenolpyruvate [cytosol_0] <-> Pyruvate [cytosol_0] + D-mannitol-1-phosphate [cytosol_0] | several | - | (kb|g.392.peg.4005 or kb|g.392.peg.4603) and unknown gene and (kb|g.392.peg.4005 or kb|g.392.peg.741 or kb|g.392.peg.4603) and unknown genes | -
D-sorbitol transport via PEP:Pyr PTS | Phosphoenolpyruvate [cytosol_0] + Sorbitol [extracellular_0] <-> Pyruvate [cytosol_0] + Sorbitol 6-phosphate [cytosol_0] | several | - | (kb|g.392.peg.4005 or kb|g.392.peg.4603) and (kb|g.392.peg.4005 or kb|g.392.peg.741 or kb|g.392.peg.4603) and unknown genes | -
D-glucosamine transport via PEP:Pyr PTS | GLUM [extracellular_0] + Phosphoenolpyruvate [cytosol_0] <-> Pyruvate [cytosol_0] + D-Glucosamine phosphate [cytosol_0] | several | - | (kb|g.392.peg.4005 or kb|g.392.peg.4603) and (kb|g.392.peg.4005 or kb|g.392.peg.741 or kb|g.392.peg.4603) | -
N-Acetyl-D-glucosamine transport via PEP:Pyr PTS | Phosphoenolpyruvate [cytosol_0] + N-Acetyl-D-glucosamine [extracellular_0] <-> Pyruvate [cytosol_0] + N-Acetyl-D-glucosamine 6-phosphate [cytosol_0] | several | - | kb|g.392.peg.4104 and (kb|g.392.peg.4005 or kb|g.392.peg.4603) and (kb|g.392.peg.4005 or kb|g.392.peg.741 or kb|g.392.peg.4603) and unknown gene | -
trehalose transport via PEP:Pyr PTS | Phosphoenolpyruvate [cytosol_0] + TRHL [extracellular_0] <-> Trehalose 6-phosphate [cytosol_0] + Pyruvate [cytosol_0] | several | 2.7.1.69 | (kb|g.392.peg.4005 or kb|g.392.peg.4603) and kb|g.392.peg.4315 and (kb|g.392.peg.4005 or kb|g.392.peg.741 or kb|g.392.peg.4603) and kb|g.392.peg.4315 | -
D-mannose transport via PEP:Pyr PTS | D-Mannose [extracellular_0] + Phosphoenolpyruvate [cytosol_0] <-> D-mannose-6-phosphate [cytosol_0] + Pyruvate [cytosol_0] | several | - | (kb|g.392.peg.4005 or kb|g.392.peg.4603) and unknown genes and (kb|g.392.peg.4005 or kb|g.392.peg.741 or kb|g.392.peg.4603) and unknown gene | -
sucrose transport via PEP:Pyr PTS | Sucrose [extracellular_0] + Phosphoenolpyruvate [cytosol_0] <-> 6-Phosphosucrose [cytosol_0] + Pyruvate [cytosol_0] | several | - | (kb|g.392.peg.4005 or kb|g.392.peg.4603) and (kb|g.392.peg.4005 or kb|g.392.peg.741 or kb|g.392.peg.4603) and unknown genes | -
maltose transport via PEP:Pyr PTS | Maltose [extracellular_0] + Phosphoenolpyruvate [cytosol_0] <-> Pyruvate [cytosol_0] + maltose-6-phosphate [cytosol_0] | several | - | kb|g.392.peg.4009 or ((kb|g.392.peg.4005 or kb|g.392.peg.4603) and (kb|g.392.peg.4005 or kb|g.392.peg.741 or kb|g.392.peg.4603) and unknown genes | -
arbutin transport via PEP:Pyr PTS | Ursin [extracellular_0] + Phosphoenolpyruvate [cytosol_0] <-> Pyruvate [cytosol_0] + Arbutin-6P [cytosol_0] | several | - | (kb|g.392.peg.4005 or kb|g.392.peg.4603) and unknown gene and (kb|g.392.peg.4005 or kb|g.392.peg.741 or kb|g.392.peg.4603) and unknown genes | -
butanoate transport in via proton symport | Butyrate [extracellular_0] + H+ [extracellular_0] <-> Butyrate [cytosol_0] + H+ [cytosol_0] | several | - | kb|g.392.peg.6139 | -
sulfoacetate transport via ABC system | ATP [cytosol_0] + Sulfoacetate [extracellular_0] + H2O [cytosol_0] -> H+ [cytosol_0] + Sulfoacetate [cytosol_0] + Phosphate [cytosol_0] + ADP [cytosol_0] | several | - | (kb|g.392.peg.5615 or kb|g.392.peg.3675 or kb|g.392.peg.1174) and (kb|g.392.peg.2655 or kb|g.392.peg.5265 or kb|g.392.peg.3995 or kb|g.392.peg.3253) and (kb|g.392.peg.3092 or kb|g.392.peg.3683 or kb|g.392.peg.5388) | -
EX_pro_L_e | L-Proline [extracellular_0] <-> L-Proline [cytosol_0] | several | - | kb|g.392.peg.2439 or kb|g.392.peg.5189 or kb|g.392.peg.6100 | -
Na+:proline symport | Na+ [extracellular_0] + L-Proline [extracellular_0] <-> Na+ [cytosol_0] + L-Proline [cytosol_0] | several | - | kb|g.392.peg.5825 | -
L-proline transport in via proton symport | H+ [extracellular_0] + L-Proline [extracellular_0] <-> H+ [cytosol_0] + L-Proline [cytosol_0] | several | - | kb|g.392.peg.2439 or kb|g.392.peg.5189 or kb|g.392.peg.6100 | -
D-serine transport in/out via proton symport | H+ [extracellular_0] + D-Serine [extracellular_0] <-> H+ [cytosol_0] + D-Serine [cytosol_0] | several | 2.A.3.1.- | kb|g.392.peg.2291 or kb|g.392.peg.1396 or kb|g.392.peg.707 | -
sn-Glycerol ABC transport | ATP [cytosol_0] + Glycerol-3-phosphate [extracellular_0] + H2O [cytosol_0] -> H+ [cytosol_0] + Glycerol-3-phosphate [cytosol_0] + Phosphate [cytosol_0] + ADP [cytosol_0] | several | 3.6.3.20, 7.6.2.j | (kb|g.392.peg.3132 or kb|g.392.peg.3318) or kb|g.392.peg.3821 | -
glycerol-3-phosphate transport in via proton symport | H+ [extracellular_0] + Glycerol-3-phosphate [extracellular_0] <-> H+ [cytosol_0] + Glycerol-3-phosphate [cytosol_0] | several | - | kb|g.392.peg.5317 | -
L-Histidine-ABC transport | ATP [cytosol_0] + H2O [cytosol_0] + L-Histidine [extracellular_0] -> H+ [cytosol_0] + Phosphate [cytosol_0] + L-Histidine [cytosol_0] + ADP [cytosol_0] | several | 3.6.3.21 | kb|g.392.peg.659 or kb|g.392.peg.368 or (kb|g.392.peg.586 or kb|g.392.peg.4702) or kb|g.392.peg.715 | -
potassium transport out via proton antiport | H+ [extracellular_0] + K+ [cytosol_0] <-> H+ [cytosol_0] + K+ [extracellular_0] | several | 2.A.37.-.- | kb|g.392.peg.4895 or kb|g.392.peg.1515 | -
Dipeptide transport via ABC system (cgly) | ATP [cytosol_0] + H2O [cytosol_0] + Cys-Gly [extracellular_0] -> H+ [cytosol_0] + Phosphate [cytosol_0] + ADP [cytosol_0] + Cys-Gly [cytosol_0] | several | 3.6.3.23, 3.A.1.5.- | (kb|g.392.peg.1136 or kb|g.392.peg.49 or kb|g.392.peg.225 or kb|g.392.peg.5138 or kb|g.392.peg.444 or kb|g.392.peg.67 or kb|g.392.peg.1327) or (kb|g.392.peg.635 or kb|g.392.peg.1839) or kb|g.392.peg.1440 or (kb|g.392.peg.2873 or kb|g.392.peg.2832 or kb|g.392.peg.1363) | -
Dipeptide transport via ABC system (ala-glu) | ATP [cytosol_0] + H2O [cytosol_0] + ala-L-glu-L [extracellular_0] -> H+ [cytosol_0] + Phosphate [cytosol_0] + ADP [cytosol_0] + ala-L-glu-L [cytosol_0] | several | 3.A.1.5.- | (kb|g.392.peg.1136 or kb|g.392.peg.49 or kb|g.392.peg.225 or kb|g.392.peg.5138 or kb|g.392.peg.444 or kb|g.392.peg.67 or kb|g.392.peg.1327) or (kb|g.392.peg.635 or kb|g.392.peg.1839) or kb|g.392.peg.1440 or (kb|g.392.peg.2873 or kb|g.392.peg.2832 or kb|g.392.peg.1363) | -
L-Methionine ABC transport | L-Methionine [extracellular_0] + ATP [cytosol_0] + H2O [cytosol_0] -> H+ [cytosol_0] + L-Methionine [cytosol_0] + Phosphate [cytosol_0] + ADP [cytosol_0] | several | 3.6.3.22 | (kb|g.392.peg.4300 or kb|g.392.peg.2989 or kb|g.392.peg.3665) and (kb|g.392.peg.2971 or kb|g.392.peg.4512) and unknown gene | -
Nitrate-ABC transport | ATP [cytosol_0] + H2O [cytosol_0] + Nitrate [extracellular_0] -> H+ [cytosol_0] + Phosphate [cytosol_0] + Nitrate [cytosol_0] + ADP [cytosol_0] | several | 3.6.3.26, 7.3.2.e | kb|g.392.peg.3667 or kb|g.392.peg.2974 or kb|g.392.peg.3319 or kb|g.392.peg.3074 or kb|g.392.peg.3380 or kb|g.392.peg.3320 or kb|g.392.peg.3148 | -
nitrate transport in via proton symport | H+ [extracellular_0] + Nitrate [extracellular_0] <-> H+ [cytosol_0] + Nitrate [cytosol_0] | several | - | kb|g.392.peg.4889 or kb|g.392.peg.1200 or kb|g.392.peg.2169 or kb|g.392.peg.1996 or kb|g.392.peg.1681 | -
Nitrate reductase (Ubiquinol-8) | 2 H+ [cytosol_0] + Ubiquinol-8 [cytosol_0] + Nitrate [cytosol_0] -> Nitrite [cytosol_0] + 2 H+ [extracellular_0] + H2O [cytosol_0] + Ubiquinone-8 [cytosol_0] | several | 1.7.99.4 | kb|g.392.peg.2320 | -
transport of (r)-3-hydroxybutanoate [extraorganism-cytosol](passive) | (R)-3-Hydroxybutanoate [extracellular_0] <-> (R)-3-Hydroxybutanoate [cytosol_0] | several | - | kb|g.392.peg.2763 | -
Xanthine ion-coupled transport | H+ [extracellular_0] + XAN [extracellular_0] <-> H+ [cytosol_0] + XAN [cytosol_0] | several | 2.A.40.-.- | kb|g.392.peg.812 or kb|g.392.peg.6091 or kb|g.392.peg.3388 or kb|g.392.peg.2228 | -
GLUt2 | H+ [extracellular_0] + L-Glutamate [extracellular_0] <-> H+ [cytosol_0] + L-Glutamate [cytosol_0] | several | - | (kb|g.392.peg.2192 or kb|g.392.peg.3905) or kb|g.392.peg.2562 | -
Dipeptide transport via ABC system (gly-asp) | gly-asp-L [extracellular_0] + ATP [cytosol_0] + H2O [cytosol_0] -> H+ [cytosol_0] + gly-asp-L [cytosol_0] + Phosphate [cytosol_0] + ADP [cytosol_0] | several | 3.6.3.23 | (kb|g.392.peg.1136 or kb|g.392.peg.49 or kb|g.392.peg.225 or kb|g.392.peg.5138 or kb|g.392.peg.444 or kb|g.392.peg.67 or kb|g.392.peg.1327) or (kb|g.392.peg.635 or kb|g.392.peg.1839) or kb|g.392.peg.1440 or (kb|g.392.peg.2873 or kb|g.392.peg.2832 or kb|g.392.peg.1363) | -
hexanesulfonate transport via ABC system | ATP [cytosol_0] + H2O [cytosol_0] + hexanesulfonate [extracellular_0] -> H+ [cytosol_0] + Phosphate [cytosol_0] + hexanesulfonate [cytosol_0] + ADP [cytosol_0] | several | - | (kb|g.392.peg.5615 or kb|g.392.peg.3675 or kb|g.392.peg.1174) and (kb|g.392.peg.2655 or kb|g.392.peg.5265 or kb|g.392.peg.3995 or kb|g.392.peg.3253) and (kb|g.392.peg.3092 or kb|g.392.peg.3683 or kb|g.392.peg.5388) | -
cytochrome oxidase bo3 (ubiquinol-8: 2.5 protons) | 2.5 H+ [cytosol_0] + Ubiquinol-8 [cytosol_0] + 0.5 O2 [cytosol_0] -> 2.5 H+ [extracellular_0] + H2O [cytosol_0] + Ubiquinone-8 [cytosol_0] | several | - | kb|g.392.peg.4085 or unknown genes and kb|g.392.peg.81 and kb|g.392.peg.180 and unknown gene) or (kb|g.392.peg.4102 and kb|g.392.peg.4878) or unknown genes and kb|g.392.peg.1683) | -
cytochrome-c oxidase (H+/e- = 2) | 6 H+ [cytosol_0] + 2 Cytochrome c2+ [cytosol_0] + 0.5 O2 [cytosol_0] <-> 4 H+ [extracellular_0] + H2O [cytosol_0] + 2 Cytochrome c3+ [cytosol_0] | several | 1.9.3.1 | unknown gene and kb|g.392.peg.2487 and kb|g.392.peg.2667 and kb|g.392.peg.2809 | -
Thiosulfate-ABC transport | ATP [cytosol_0] + H2O [cytosol_0] + H2S2O3 [extracellular_0] -> H+ [cytosol_0] + Phosphate [cytosol_0] + H2S2O3 [cytosol_0] + ADP [cytosol_0] | several | 3.6.3.25, 7.3.2.d | (kb|g.392.peg.1419 or kb|g.392.peg.3446) or kb|g.392.peg.3643 | -
PHEt6 | H+ [extracellular_0] + L-Phenylalanine [extracellular_0] <-> H+ [cytosol_0] + L-Phenylalanine [cytosol_0] | several | 2.A.3.1.- | unknown gene and (kb|g.392.peg.4772 or kb|g.392.peg.4321 or kb|g.392.peg.4927) | -
glycine transport in/out via proton symport | H+ [extracellular_0] + Glycine [extracellular_0] <-> H+ [cytosol_0] + Glycine [cytosol_0] | several | 2.A.3.1.- | kb|g.392.peg.2291 or kb|g.392.peg.1396 or kb|g.392.peg.707 | -
D-galactonate transport via proton symport, reversible | D-Galactonate [extracellular_0] + H+ [extracellular_0] <-> D-Galactonate [cytosol_0] + H+ [cytosol_0] | several | - | kb|g.392.peg.1438 | -
Dipeptide transport via ABC system (ala-his) | ATP [cytosol_0] + H2O [cytosol_0] + Ala-His [extracellular_0] -> H+ [cytosol_0] + Phosphate [cytosol_0] + Ala-His [cytosol_0] + ADP [cytosol_0] | several | 3.6.3.23, 3.A.1.5.- | (kb|g.392.peg.1136 or kb|g.392.peg.49 or kb|g.392.peg.225 or kb|g.392.peg.5138 or kb|g.392.peg.444 or kb|g.392.peg.67 or kb|g.392.peg.1327) or (kb|g.392.peg.635 or kb|g.392.peg.1839) or kb|g.392.peg.1440 or (kb|g.392.peg.2873 or kb|g.392.peg.2832 or kb|g.392.peg.1363) | -
acetoacetate transport via proton symport | H+ [extracellular_0] + Acetoacetate [extracellular_0] <-> H+ [cytosol_0] + Acetoacetate [cytosol_0] | several | - | kb|g.392.peg.6139 | -
NMN permease | Nicotinamide ribonucleotide [extracellular_0] <-> Nicotinamide ribonucleotide [cytosol_0] | several | - | kb|g.392.peg.2194 | -
Gly-Leu ABC transporters | ATP [cytosol_0] + Gly-Leu [extracellular_0] + H2O [cytosol_0] -> Gly-Leu [cytosol_0] + Phosphate [cytosol_0] + ADP [cytosol_0] | several | 3.A.1.5.- | (kb|g.392.peg.1136 or kb|g.392.peg.49 or kb|g.392.peg.225 or kb|g.392.peg.5138 or kb|g.392.peg.444 or kb|g.392.peg.67 or kb|g.392.peg.1327) or (kb|g.392.peg.635 or kb|g.392.peg.1839) or kb|g.392.peg.1440 or (kb|g.392.peg.2873 or kb|g.392.peg.2832 or kb|g.392.peg.1363) | -
L-Aspartate-ABC transport | ATP [cytosol_0] + L-Aspartate [extracellular_0] + H2O [cytosol_0] -> H+ [cytosol_0] + L-Aspartate [cytosol_0] + Phosphate [cytosol_0] + ADP [cytosol_0] | several | 3.6.3.21 | (kb|g.392.peg.3819 or kb|g.392.peg.27) and (kb|g.392.peg.422 or kb|g.392.peg.3615 or kb|g.392.peg.340) and (kb|g.392.peg.5736 or kb|g.392.peg.4806 or kb|g.392.peg.262 or kb|g.392.peg.664) and (kb|g.392.peg.405 or kb|g.392.peg.210 or kb|g.392.peg.3719) | -
ethanolamine transport in/out via proton symport | Aminoethanol [extracellular_0] + H+ [extracellular_0] <-> Aminoethanol [cytosol_0] + H+ [cytosol_0] | several | 2.A.3.5.- | kb|g.392.peg.5170 or kb|g.392.peg.654 | -
Dipeptide transport via ABC system (ala-asp) | ATP [cytosol_0] + H2O [cytosol_0] + ala-L-asp-L [extracellular_0] -> H+ [cytosol_0] + Phosphate [cytosol_0] + ADP [cytosol_0] + ala-L-asp-L [cytosol_0] | several | 3.6.3.23, 3.A.1.5.- | (kb|g.392.peg.1136 or kb|g.392.peg.49 or kb|g.392.peg.225 or kb|g.392.peg.5138 or kb|g.392.peg.444 or kb|g.392.peg.67 or kb|g.392.peg.1327) or (kb|g.392.peg.635 or kb|g.392.peg.1839) or kb|g.392.peg.1440 or (kb|g.392.peg.2873 or kb|g.392.peg.2832 or kb|g.392.peg.1363) | -
Glucose dehydrogenase (ubiquinone-8 as acceptor) | D-Glucose [extracellular_0] + H2O [extracellular_0] + Ubiquinone-8 [cytosol_0] -> H+ [extracellular_0] + Ubiquinol-8 [cytosol_0] + GLCN [extracellular_0] | several | - | kb|g.392.peg.947 or kb|g.392.peg.2095 | -
maltohexaose transport via ABC system | ATP [cytosol_0] + H2O [cytosol_0] + Maltohexaose [extracellular_0] -> H+ [cytosol_0] + Phosphate [cytosol_0] + Maltohexaose [cytosol_0] + ADP [cytosol_0] | several | - | kb|g.392.peg.4009 | -
L-Proline-ABC transport | ATP [cytosol_0] + H2O [cytosol_0] + L-Proline [extracellular_0] -> H+ [cytosol_0] + Phosphate [cytosol_0] + L-Proline [cytosol_0] + ADP [cytosol_0] | several | 3.6.3.22 | (kb|g.392.peg.526 or kb|g.392.peg.1727 or kb|g.392.peg.5523) or (kb|g.392.peg.5053 or kb|g.392.peg.1954 or kb|g.392.peg.4673 or kb|g.392.peg.380 or kb|g.392.peg.5495 or kb|g.392.peg.1723) | -
L-malate transport in via proton symport | L-Malate [extracellular_0] + H+ [extracellular_0] <-> L-Malate [cytosol_0] + H+ [cytosol_0] | several | 2.A.56.-.- | kb|g.392.peg.2352 | -
PIt6 | H+ [cytosol_0] + Phosphate [cytosol_0] -> H+ [extracellular_0] + Phosphate [extracellular_0] | several | 2.A.20.-.- | kb|g.392.peg.854 or kb|g.392.peg.4701 | -
Taurine-ABC transport | Taurine [extracellular_0] + ATP [cytosol_0] + H2O [cytosol_0] -> H+ [cytosol_0] + Taurine [cytosol_0] + Phosphate [cytosol_0] + ADP [cytosol_0] | several | 3.6.3.36, 3.A.1.17.- | (kb|g.392.peg.4560 or kb|g.392.peg.2844) or (kb|g.392.peg.2927 or kb|g.392.peg.4216) or (kb|g.392.peg.3667 or kb|g.392.peg.2974 or kb|g.392.peg.3319 or kb|g.392.peg.3074 or kb|g.392.peg.3380 or kb|g.392.peg.3320 or kb|g.392.peg.3148) or (kb|g.392.peg.4904 or kb|g.392.peg.2688) or ((kb|g.392.peg.5615 or kb|g.392.peg.3675 or kb|g.392.peg.1174) and (kb|g.392.peg.2655 or kb|g.392.peg.5265 or kb|g.392.peg.3995 or kb|g.392.peg.3253) and (kb|g.392.peg.3092 or kb|g.392.peg.3683 or kb|g.392.peg.5388)) | -
Dipeptide transport via ABC system (ala-gln) | ATP [cytosol_0] + H2O [cytosol_0] + Ala-Gln [extracellular_0] -> H+ [cytosol_0] + Phosphate [cytosol_0] + ADP [cytosol_0] + Ala-Gln [cytosol_0] | several | 3.6.3.23, 3.A.1.5.- | (kb|g.392.peg.1136 or kb|g.392.peg.49 or kb|g.392.peg.225 or kb|g.392.peg.5138 or kb|g.392.peg.444 or kb|g.392.peg.67 or kb|g.392.peg.1327) or (kb|g.392.peg.635 or kb|g.392.peg.1839) or kb|g.392.peg.1440 or (kb|g.392.peg.2873 or kb|g.392.peg.2832 or kb|g.392.peg.1363) | -

Subsystem: Transport